AGORA2 Escherichia coli TW10246: Galactose metabolism
Organism: Escherichia coli TW10246
8 reactions and 9 genes.

1. Galactitol-1-phosphate dehydrogenase, EC 1.1.1.251
   Galactitol 1-phosphate + NAD+ <=> H+ + NADH + D-Tagatose 6-phosphate  (cytosol)
   Genes: ECTW10246_RS10415

2. b-galactosidase, EC 3.2.1.23
   H2O + Lactose => D-Galactose + D-glucose  (cytosol)
   Genes: ECTW10246_RS20800

3. Galactokinase, EC 2.7.1.6
   ATP + D-Galactose => ADP + D-galactopyranose 1-phosphate + H+  (cytosol)
   Genes: ECTW10246_RS19715

4. Galactose-1-Phosphate Uridylyltransferase, EC 2.7.7.10, 2.7.7.64
   D-galactopyranose 1-phosphate + H+ + UTP <=> Diphosphate + UDP-D-galactose(2-)  (cytosol)
   Genes: ECTW10246_RS19710

5. UDPglucose 4-Epimerase, EC 5.1.3.2
   UDPglucose <=> UDP-D-galactose(2-)  (cytosol)
   Genes: ECTW10246_RS10630 or ECTW10246_RS19705

6. UDPglucose-Hexose-1-Phosphate Uridylyltransferase, EC 2.7.7.12
   D-galactopyranose 1-phosphate + UDPglucose <=> D-Glucose 1-phosphate + UDP-D-galactose(2-)  (cytosol)

7. UTP-Glucose-1-Phosphate Uridylyltransferase, EC 2.7.7.9
   D-Glucose 1-phosphate + H+ + UTP <=> Diphosphate + UDPglucose  (cytosol)
   Genes: ECTW10246_RS0126835 or ECTW10246_RS16000

8. Tagatose-bisphosphate aldolase, EC 4.1.2.40
   D-Tagatose 1,6-biphosphate <=> Dihydroxyacetone phosphate + Glyceraldehyde 3-phosphate  (cytosol)
   Genes: ECTW10246_RS04625